One subsystem of Prevotella_stercorea_DSM_18206 (opencobra/cobratoolbox), a genome-scale metabolic model of Leyella stercorea DSM 18206: 5 reactions and 5 genes.

- L-alanine ⇌ D-alanine in the cytosol. alanine racemase (EC 5.1.1.1), no gene assigned.
- ATP + 2 D-alanine → proton + hydrogenphosphate + ADP + D-Alanyl-D-alanine in the cytosol. D-alanine--D-alanine ligase (EC 6.3.2.4), encoded by g.23116.CDS.2308.
- Water + L-asparagine → L-aspartate(1-) + Ammonium in the cytosol. L-Asparagine amidohydrolase Alanine and aspartate metabolism / Cyanoamino acid metabolism / Nitrogen metabolism EC:3.5.1.1 EC:3.5.1.38, encoded by g.23116.CDS.1238.
- L-aspartate(1-) → Fumarate + Ammonium in the cytosol. L-aspartase (EC 4.3.1.1), encoded by g.23116.CDS.979.
- 2-Oxoglutarate + L-aspartate(1-) ⇌ L-glutamate(1-) + Oxaloacetate in the cytosol. aspartate transaminase (EC 2.6.1.1), encoded by g.23116.CDS.1173 or g.23116.CDS.2362.

Subsystem: Alanine and aspartate metabolism